# Cardiolipin Biosynthesis CL(a-13:0/a-21:0/i-14:0/i-21:0)[rac] (SMP0423433)

Organism: Mus musculus
Category: Metabolite Pathway / Metabolic

## Description
Cardiolipin (CL) is an important component of the inner mitochondrial membrane where it constitutes about 20% of the total lipid composition. It is essential for the optimal function of numerous enzymes that are involved in mitochondrial energy metabolism (Wikipedia). Cardiolipin biosynthesis occurs mainly in the mitochondria, but there also exists an alternative synthesis route for CDP-diacylglycerol that takes place in the endoplasmic reticulum. This second route may supplement this pathway. All membrane-localized enzymes are coloured dark green in the image. First, dihydroxyacetone phosphate (or glycerone phosphate) from glycolysis is used by the cytosolic enzyme glycerol-3-phosphate dehydrogenase [NAD(+)] to synthesize sn-glycerol 3-phosphate. Second, the mitochondrial outer membrane enzyme glycerol-3-phosphate acyltransferase esterifies an acyl-group to the sn-1 position of sn-glycerol 3-phosphate to form 1-acyl-sn-glycerol 3-phosphate (lysophosphatidic acid or LPA). Third, the enzyme 1-acyl-sn-glycerol-3-phosphate acyltransferase converts LPA into phosphatidic acid (PA or 1,2-diacyl-sn-glycerol 3-phosphate) by esterifying an acyl-group to the sn-2 position of the glycerol backbone. PA is then transferred to the inner mitochondrial membrane to continue cardiolipin synthesis. Fourth, magnesium-dependent phosphatidate cytidylyltransferase catalyzes the conversion of PA into CDP-diacylglycerol. Fifth, CDP-diacylglycerol--glycerol-3-phosphate 3-phosphatidyltransferase synthesizes phosphatidylglycerophosphate (PGP). Sixth, phosphatidylglycerophosphatase and protein-tyrosine phosphatase dephosphorylates PGP to form phosphatidylglycerol (PG). Last, cardiolipin synthase catalyzes the synthesis of cardiolipin by transferring a phosphatidyl group from a second CDP-diacylglycerol to PG. It requires a divalent metal cation cofactor.

## References
PMID 3027100, PMID 3755721, PMID 3015943, PMID 1721057, PMID 16682971, PMID 16141072